L_lactis_310 (DriesClose/Validation-PaRMMoSaHN): allopregnanolone biosynthesis
Organism: an organism or community that the file does not name
9 reactions and 1 gene.

1. Androsterone:NAD+ oxidoreductase, EC 1.1.1.213
   NAD + Androsterone ⇌ H+ + NADH + Androstanedione  (cytosol)
   Genes: MAHDIM_01965

2. Androsterone:NADP+ oxidoreductase, EC 1.1.1.213
   NADP + Androsterone ⇌ H+ + NADPH + Androstanedione  (cytosol)
   Genes: MAHDIM_01965

3. 3alpha,7alpha-Dihydroxy-5beta-cholestane:NAD+ oxidoreductase (B-specific), EC 1.1.1.213
   NAD + 5beta-Cholestane-3alpha,7alpha-diol ⇌ H+ + NADH + 7alpha-Hydroxy-5beta-cholestan-3-one  (cytosol)
   Genes: MAHDIM_01965

4. 3alpha,7alpha-Dihydroxy-5beta-cholestane:NADP+ oxidoreductase (B-specific), EC 1.1.1.213
   NADP + 5beta-Cholestane-3alpha,7alpha-diol ⇌ H+ + NADPH + 7alpha-Hydroxy-5beta-cholestan-3-one  (cytosol)
   Genes: MAHDIM_01965

5. 3alpha,7alpha,12alpha-Trihydroxy-5beta-cholestane:NAD+ oxidoreductase (B-specific), EC 1.1.1.213
   NAD + 3alpha,7alpha,12alpha-Trihydroxycoprostane ⇌ H+ + NADH + 7alpha,12alpha-Dihydroxy-5beta-cholestan-3-one  (cytosol)
   Genes: MAHDIM_01965

6. 3alpha,7alpha,12alpha-Trihydroxy-5beta-cholestane:NADP+ oxidoreductase (B-specific), EC 1.1.1.213
   NADP + 3alpha,7alpha,12alpha-Trihydroxycoprostane ⇌ H+ + NADPH + 7alpha,12alpha-Dihydroxy-5beta-cholestan-3-one  (cytosol)
   Genes: MAHDIM_01965

7. 3alpha-hydroxy-5alpha-pregnan-20-one:NADP+ 3-oxidoreductase(A-specific), EC 1.1.1.213
   H+ + NADPH + 5alpha-Pregnane-3,20-dione ⇌ NADP + 3-alpha-OH DHP  (cytosol)
   Genes: MAHDIM_01965

8. 3alpha,21-dihydroxy-5alpha-pregnan-20-one:NADP+ 3-oxidoreductase(A-specific), EC 1.1.1.213
   H+ + NADPH + Allopregnane-21-ol-3,20-dione ⇌ NADP + 5-alpha-THDOC  (cytosol)
   Genes: MAHDIM_01965

9. 5alpha-pregnane-3alpha,20alpha-diol:NADP+ oxidoreductase(A-specific), EC 1.1.1.213
   H+ + NADPH + Allopregnan-20alpha-ol-3-one ⇌ NADP + Allopregnane-3alpha,20alpha-diol  (cytosol)
   Genes: MAHDIM_01965